# Nucleotide metabolism - Polaribacter litorisediminis
KEGG pathway plit01232
Organism: Polaribacter litorisediminis (Prokaryotes > Bacteria > Bacteroidota > Polaribacter)
Derived from the reference map by orthology, which does not show that the pathway is active here.
Class: Pathway map

Deoxyribonucleotide biosynthesis, ADP/GDP/CDP/UDP => dATP/dGTP/dCTP/dUTP (module M00053, complete in this genome):
1) ADP => dADP. dADP + Thioredoxin disulfide + H2O <=> Thioredoxin + ADP (R02017, EC 1.17.4.1). Catalysed by ribonucleoside-diphosphate reductase alpha chain: K8354_11445; ribonucleoside-diphosphate reductase beta chain: K8354_11450.
2) dADP <=> dATP. ATP + dADP <=> ADP + dATP (R01137, EC 2.7.4.6). Catalysed by nucleoside-diphosphate kinase: K8354_05410.
3) New starting compound: GDP => dGDP. dGDP + Thioredoxin disulfide + H2O <=> GDP + Thioredoxin (R02019, EC 1.17.4.1). Catalysed by ribonucleoside-diphosphate reductase alpha chain: K8354_11445; ribonucleoside-diphosphate reductase beta chain: K8354_11450.
4) dGDP <=> dGTP. ATP + dGDP <=> ADP + dGTP (R01857, EC 2.7.4.6). Catalysed by nucleoside-diphosphate kinase: K8354_05410.
5) New starting compound: CDP => dCDP. dCDP + Thioredoxin disulfide + H2O <=> Thioredoxin + CDP (R02024, EC 1.17.4.1). Catalysed by ribonucleoside-diphosphate reductase alpha chain: K8354_11445; ribonucleoside-diphosphate reductase beta chain: K8354_11450.
6) dCDP <=> dCTP. ATP + dCDP <=> ADP + dCTP (R02326, EC 2.7.4.6). Catalysed by nucleoside-diphosphate kinase: K8354_05410.
7) New starting compound: UDP <=> dUDP. dUDP + Thioredoxin disulfide + H2O <=> Thioredoxin + UDP (R02018, EC 1.17.4.1). Catalysed by ribonucleoside-diphosphate reductase alpha chain: K8354_11445; ribonucleoside-diphosphate reductase beta chain: K8354_11450.
8) dUDP <=> dUTP. ATP + dUDP <=> ADP + dUTP (R02331, EC 2.7.4.6). Catalysed by nucleoside-diphosphate kinase: K8354_05410.

Guanine ribonucleotide biosynthesis, IMP => GDP,GTP (module M00050, complete in this genome):
1) IMP => Xanthosine 5'-phosphate. IMP + NAD+ + H2O <=> Xanthosine 5'-phosphate + NADH + H+ (R01130, EC 1.1.1.205). Catalysed by IMP dehydrogenase: guaB (K8354_05205).
2) Xanthosine 5'-phosphate => GMP. ATP + Xanthosine 5'-phosphate + Ammonia <=> AMP + Diphosphate + GMP (R01230, EC 6.3.5.2). Catalysed by GMP synthase (glutamine-hydrolysing): guaA (K8354_09455). Alternatively: ATP + Xanthosine 5'-phosphate + L-Glutamine + H2O <=> AMP + Diphosphate + GMP + L-Glutamate (R01231, EC 6.3.5.2). Catalysed by GMP synthase (glutamine-hydrolysing): guaA.
3) GMP <=> GDP. ATP + GMP <=> ADP + GDP (R00332, EC 2.7.4.8). Catalysed by guanylate kinase: gmk (K8354_14035).
4) GDP <=> GTP. ATP + GDP <=> ADP + GTP (R00330, EC 2.7.4.6). Catalysed by nucleoside-diphosphate kinase: K8354_05410.

Pyrimidine ribonucleotide biosynthesis, UMP => UDP/UTP,CDP/CTP (module M00052, complete in this genome):
1) UMP <=> UDP. ATP + UMP <=> ADP + UDP (R00158, EC 2.7.4.22). Catalysed by uridylate kinase: pyrH (K8354_00115).
2) UDP <=> UTP. ATP + UDP <=> ADP + UTP (R00156, EC 2.7.4.6). Catalysed by nucleoside-diphosphate kinase: K8354_05410.
3) UTP => CTP. ATP + UTP + Ammonia <=> ADP + Orthophosphate + CTP (R00571, EC 6.3.4.2). Catalysed by CTP synthase: K8354_04215. Alternatively: ATP + UTP + L-Glutamine + H2O <=> ADP + Orthophosphate + CTP + L-Glutamate (R00573, EC 6.3.4.2). Catalysed by CTP synthase: K8354_04215.
4) CTP <=> CDP. ATP + CDP <=> ADP + CTP (R00570, EC 2.7.4.6). Catalysed by nucleoside-diphosphate kinase: K8354_05410.

Adenine ribonucleotide biosynthesis, IMP => ADP,ATP (module M00049, complete in this genome):
1) IMP => N6-(1,2-Dicarboxyethyl)-AMP. GTP + IMP + L-Aspartate <=> GDP + Orthophosphate + N6-(1,2-Dicarboxyethyl)-AMP (R01135, EC 6.3.4.4). Catalysed by adenylosuccinate synthase: K8354_05245.
2) N6-(1,2-Dicarboxyethyl)-AMP => AMP. N6-(1,2-Dicarboxyethyl)-AMP <=> Fumarate + AMP (R01083, EC 4.3.2.2). Catalysed by adenylosuccinate lyase: purB (K8354_07090).
3) AMP <=> ADP. ATP + AMP <=> 2 ADP (R00127, EC 2.7.4.3). Catalysed by adenylate kinase: K8354_12095.
4) ADP <=> ATP. ATP + NDP <=> ADP + Nucleoside triphosphate (R00331, EC 2.7.4.6). Catalysed by nucleoside-diphosphate kinase: K8354_05410.

Pyrimidine deoxyribonucleotide biosynthesis, UDP => dTTP (module M00938, partly present):
1) UDP <=> dUDP. Reaction R02018 (K8354_11445, K8354_11450), as in step 7 of module M00053.
2) dUDP <=> dUTP. Reaction R02331 (K8354_05410), as in step 8 of module M00053.
3) dUTP => dUMP. dUTP + H2O <=> dUMP + Diphosphate (R02100, EC 3.6.1.23). Catalysed by dUTP diphosphatase: dut (K8354_15680).
4) dUMP => dTMP. dUMP + 5,10-Methylenetetrahydrofolate <=> Dihydrofolate + dTMP (R02101, EC 2.1.1.45). Catalysed by thymidylate synthase: K8354_12345.
5) dTMP => dTDP. Reaction R02094. No gene is listed for this step.
6) dTDP <=> dTTP. ATP + dTDP <=> ADP + dTTP (R02093, EC 2.7.4.6). Catalysed by nucleoside-diphosphate kinase: K8354_05410.

Guanine ribonucleotide degradation, GMP => Urate (module M00959, partly present):
1) GMP => Guanosine. GMP + H2O <=> Guanosine + Orthophosphate (R01227, EC 3.1.3.5). Catalysed by 5'/3'-nucleotidase: surE (K8354_02420).
2) Guanosine <=> Guanine. Guanosine + Orthophosphate <=> Guanine + alpha-D-Ribose 1-phosphate (R02147, EC 2.4.2.1). Catalysed by purine-nucleoside phosphorylase: K8354_11855; purine-nucleoside phosphorylase: deoD (K8354_05795).
3) Guanine => Xanthine. Guanine + H2O <=> Xanthine + Ammonia (R01676, EC 3.5.4.3). Catalysed by guanine deaminase: K8354_08905.
4) Xanthine => Urate. Reaction R02103 or R02107. No gene is listed for this step.

Further reactions:
* IMP => Inosine. IMP + H2O <=> Inosine + Orthophosphate (R01126, EC 3.1.3.5). Catalysed by 5'/3'-nucleotidase: surE.
* AMP => Adenosine. AMP + H2O <=> Adenosine + Orthophosphate (R00183, EC 3.1.3.5). Catalysed by 5'/3'-nucleotidase: surE.
* Inosine <=> Hypoxanthine. Inosine + Orthophosphate <=> Hypoxanthine + alpha-D-Ribose 1-phosphate (R01863, EC 2.4.2.1). Catalysed by purine-nucleoside phosphorylase: K8354_11855; purine-nucleoside phosphorylase: deoD.
* Adenine => Hypoxanthine. Adenine + H2O <=> Hypoxanthine + Ammonia (R01244, EC 3.5.4.2). Catalysed by adenine deaminase: ade (K8354_12145).
* GMP => IMP. IMP + Ammonia + NADP+ <=> GMP + NADPH + H+ (R01134, EC 1.7.1.7). Catalysed by GMP reductase: K8354_06585.
* dGTP => Deoxyguanosine. dGTP + H2O <=> Deoxyguanosine + Triphosphate (R01856, EC 3.1.5.1). Catalysed by dGTPase: K8354_11430.
* dGMP => Deoxyguanosine. dGMP + H2O <=> Deoxyguanosine + Orthophosphate (R01968, EC 3.1.3.5). Catalysed by 5'/3'-nucleotidase: surE.
* Deoxyguanosine <=> Guanine. Deoxyguanosine + Orthophosphate <=> Guanine + 2-Deoxy-D-ribose 1-phosphate (R01969, EC 2.4.2.1). Catalysed by purine-nucleoside phosphorylase: K8354_11855; purine-nucleoside phosphorylase: deoD.
* dGMP <=> dGDP. ATP + dGMP <=> ADP + dGDP (R02090, EC 2.7.4.8). Catalysed by guanylate kinase: gmk.
* Uracil => UMP. UMP + Diphosphate <=> Uracil + 5-Phospho-alpha-D-ribose 1-diphosphate (R00966, EC 2.4.2.9). Catalysed by uracil phosphoribosyltransferase: upp (K8354_14020); pyrimidine operon attenuation protein / uracil phosphoribosyltransferase: pyrR (K8354_01970), K8354_07175.
* UMP => Uridine. UMP + H2O <=> Uridine + Orthophosphate (R00963, EC 3.1.3.5). Catalysed by 5'/3'-nucleotidase: surE.
* Uridine => UMP. ATP + Uridine <=> ADP + UMP (R00964, EC 2.7.1.48). Catalysed by uridine kinase: udk (K8354_09410).
* Uridine => UMP. GTP + Uridine <=> GDP + UMP (R00968, EC 2.7.1.48). Catalysed by uridine kinase: udk.
* Uridine <=> Uracil. Uridine + Orthophosphate <=> Uracil + alpha-D-Ribose 1-phosphate (R01876, EC 2.4.2.3). Catalysed by uridine phosphorylase: K8354_05565.
* CMP => Cytidine. CMP + H2O <=> Cytidine + Orthophosphate (R00511, EC 3.1.3.5). Catalysed by 5'/3'-nucleotidase: surE.
* Cytidine => CMP. ATP + Cytidine <=> ADP + CMP (R00513, EC 2.7.1.48). Catalysed by uridine kinase: udk.
* CMP <=> CDP. ATP + CMP <=> ADP + CDP (R00512, EC 2.7.4.25). Catalysed by CMP/dCMP kinase: cmk (K8354_10295).
* Cytidine => CMP. GTP + Cytidine <=> GDP + CMP (R00517, EC 2.7.1.48). Catalysed by uridine kinase: udk.
* Cytidine => Uridine. Cytidine + H2O <=> Uridine + Ammonia (R01878, EC 3.5.4.5). Catalysed by cytidine deaminase: cdd (K8354_09470).
* dCMP => dUMP. dCMP + H2O <=> dUMP + Ammonia (R01663, EC 3.5.4.12). Catalysed by dCMP deaminase: K8354_17665.
* dUMP => Deoxyuridine. dUMP + H2O <=> Deoxyuridine + Orthophosphate (R02102, EC 3.1.3.5). Catalysed by 5'/3'-nucleotidase: surE.
* Deoxyuridine => dUMP. ATP + Deoxyuridine <=> ADP + dUMP (R02099, EC 2.7.1.21). Catalysed by thymidine kinase: K8354_13660.
* dCMP => Deoxycytidine. dCMP + H2O <=> Deoxycytidine + Orthophosphate (R01664, EC 3.1.3.5). Catalysed by 5'/3'-nucleotidase: surE.
* Deoxycytidine => dCMP. ATP + Deoxycytidine <=> ADP + dCMP (R01666, EC 2.7.1.74). Catalysed by deoxyadenosine/deoxycytidine kinase: K8354_00775.
* dCMP <=> dCDP. ATP + dCMP <=> ADP + dCDP (R01665, EC 2.7.4.25). Catalysed by CMP/dCMP kinase: cmk.
* Deoxycytidine => Deoxyuridine. Deoxycytidine + H2O <=> Deoxyuridine + Ammonia (R02485, EC 3.5.4.5). Catalysed by cytidine deaminase: cdd.
* dTMP => Thymidine. dTMP + H2O <=> Thymidine + Orthophosphate (R01569, EC 3.1.3.5). Catalysed by 5'/3'-nucleotidase: surE.
* Thymidine => dTMP. ATP + Thymidine <=> ADP + dTMP (R01567, EC 2.7.1.21). Catalysed by thymidine kinase: K8354_13660.
* dTTP => dTMP. dTTP + H2O <=> dTMP + Diphosphate (R11323, EC 3.6.1.-). Catalysed by nucleoside triphosphate pyrophosphatase: K8354_06205.
* Adenosine <=> Adenine. Adenosine + Orthophosphate <=> Adenine + alpha-D-Ribose 1-phosphate (R01561, EC 2.4.2.1). Catalysed by purine-nucleoside phosphorylase: K8354_11855; purine-nucleoside phosphorylase: deoD.
* Xanthosine 5'-phosphate => Xanthosine. Xanthosine 5'-phosphate + H2O <=> Xanthosine + Orthophosphate (R02719, EC 3.1.3.5). Catalysed by 5'/3'-nucleotidase: surE.
* Xanthosine <=> Xanthine. Xanthosine + Orthophosphate <=> Xanthine + alpha-D-Ribose 1-phosphate (R02297, EC 2.4.2.1). Catalysed by purine-nucleoside phosphorylase: K8354_11855; purine-nucleoside phosphorylase: deoD.
* UTP => UMP. UTP + H2O <=> UMP + Diphosphate (R00662, EC 3.6.1.-). Catalysed by nucleoside triphosphate pyrophosphatase: K8354_06205.
* CTP => CMP. CTP + H2O <=> CMP + Diphosphate (R00515, EC 3.6.1.-). Catalysed by nucleoside triphosphate pyrophosphatase: K8354_06205.
* XTP => Xanthosine 5'-phosphate. XTP + H2O <=> Xanthosine 5'-phosphate + Diphosphate (R02720, EC 3.6.1.66). Catalysed by XTP/dITP diphosphohydrolase: K8354_06900.
* dIDP <=> dITP. ATP + dIDP <=> ADP + dITP (R03530, EC 2.7.4.6). Catalysed by nucleoside-diphosphate kinase: K8354_05410.
* dITP => 2'-Deoxyinosine 5'-phosphate. dITP + H2O <=> 2'-Deoxyinosine 5'-phosphate + Diphosphate (R03531, EC 3.6.1.66). Catalysed by XTP/dITP diphosphohydrolase: K8354_06900.
* 2'-Deoxyinosine 5'-phosphate => Deoxyinosine. 2'-Deoxyinosine 5'-phosphate + H2O <=> Deoxyinosine + Orthophosphate (R12958, EC 3.1.3.5). Catalysed by 5'/3'-nucleotidase: surE.
* Deoxyinosine <=> Hypoxanthine. Deoxyinosine + Orthophosphate <=> Hypoxanthine + 2-Deoxy-D-ribose 1-phosphate (R02748, EC 2.4.2.1). Catalysed by purine-nucleoside phosphorylase: K8354_11855; purine-nucleoside phosphorylase: deoD.
* IDP <=> ITP. ATP + IDP <=> ADP + ITP (R00722, EC 2.7.4.6). Catalysed by nucleoside-diphosphate kinase: K8354_05410.
* dAMP <=> dADP. ATP + dAMP <=> ADP + dADP (R01547, EC 2.7.4.3). Catalysed by adenylate kinase: K8354_12095.
* dAMP => Deoxyadenosine. dAMP + H2O <=> Deoxyadenosine + Orthophosphate (R02088, EC 3.1.3.5). Catalysed by 5'/3'-nucleotidase: surE.
* Deoxyadenosine => dAMP. ATP + Deoxyadenosine <=> ADP + dAMP (R02089, EC 2.7.1.76). Catalysed by deoxyadenosine/deoxycytidine kinase: K8354_00775.
* Deoxyadenosine <=> Adenine. Deoxyadenosine + Orthophosphate <=> Adenine + 2-Deoxy-D-ribose 1-phosphate (R02557, EC 2.4.2.1). Catalysed by purine-nucleoside phosphorylase: K8354_11855; purine-nucleoside phosphorylase: deoD.

Modules complete in this genome:
* Adenine ribonucleotide biosynthesis, IMP => ADP,ATP (M00049)
* Guanine ribonucleotide biosynthesis, IMP => GDP,GTP (M00050)
* Pyrimidine ribonucleotide biosynthesis, UMP => UDP/UTP,CDP/CTP (M00052)
* Deoxyribonucleotide biosynthesis, ADP/GDP/CDP/UDP => dATP/dGTP/dCTP/dUTP (M00053)
